AGORA2 Acinetobacter baumannii OIFC180: Heme synthesis
Organism: Acinetobacter baumannii OIFC180
9 reactions and 8 genes.

reaction | equation | compartment | EC | gene rule | PMID
Ferrochelatase, Cytosol | Fe2+ + Protoporphyrin => 2 H+ + Protoheme | cytosol | - | ACIN5180_RS19950 | -
Heme O synthase | Farnesyl diphosphate + H2O + Protoheme => Heme O + Diphosphate | cytosol | 2.5.1.- | ACIN5180_RS15585 | -
glutamate-1-semialdehyde aminotransferase | L-Glutamate 1-semialdehyde <=> 5-Amino-4-oxopentanoate | cytosol | 5.4.3.8 | ACIN5180_RS16970 | -
Porphobilinogen Synthase | 2 5-Amino-4-oxopentanoate => 2 H2O + H+ + Porphobilinogen | cytosol | 4.2.1.24 | ACIN5180_RS21945 | -
Hydroxymethylbilane Synthase | H2O + 4 Porphobilinogen => Hydroxymethylbilane + 4 Ammonium | cytosol | 2.5.1.61, 4.3.1.8 | ACIN5180_RS10990 | -
Uroporphyrinogen-Iii Synthase | Hydroxymethylbilane => H2O + Uroporphyrinogen III | cytosol | 4.2.1.75 | ACIN5180_RS10995 | -
Uroporphyrinogen Decarboxylase (Uroporphyrinogen Iii) | 4 H+ + Uroporphyrinogen III => 4 CO2 + Coproporphyrinogen III | cytosol | 4.1.1.37 | ACIN5180_RS22685 | -
Coproporphyrinogen Oxidase (O2 Required) | Coproporphyrinogen III + 2 H+ + O2 => 2 CO2 + 2 H2O + Protoporphyrinogen IX | cytosol | 1.3.3.3 | ACIN5180_RS11950 | -
uroporphyrinogen decarboxylase (uroporphyrinogen I) | UroporphyrinogenI + 4 H+ => 4 CO2 + Coproporphyrinogen I | cytosol | 4.1.1.37 | ACIN5180_RS22685 | -